A KEGG organism pathway
Organism: Prosthecochloris sp. CIB 2401 (Prokaryotes > Bacteria > Chlorobiota > Prosthecochloris)
The steps and any description are KEGG's general ones. This genome's genes are matched to them by orthology.

## Reactions
- 3-Hydroxyanthranilate => Cinnavalininate. 2 3-Hydroxyanthranilate + 4 Oxygen <=> Cinnavalininate + 2 Superoxide + 2 Hydrogen peroxide + 2 H+ (R02670, EC 1.11.1.21). Catalysed by catalase-peroxidase: katG (Ptc2401_01328).
- Indole-3-acetaldehyde => Indole-3-acetate. Indole-3-acetaldehyde + NAD+ + H2O <=> Indole-3-acetate + NADH + H+ (R02678, EC 1.2.1.3). Catalysed by aldehyde dehydrogenase (NAD+): alkH (Ptc2401_01993).
- 2-Oxoadipate => Glutaryl-CoA. 2-Oxoadipate + CoA + NAD+ <=> Glutaryl-CoA + CO2 + NADH + H+ (R01933, EC 1.2.1.-). Catalysed by dihydrolipoyl dehydrogenase: pdhD (Ptc2401_00748).
- 5-Hydroxyindoleacetaldehyde => 5-Hydroxyindoleacetate. 5-Hydroxyindoleacetaldehyde + NAD+ + H2O <=> 5-Hydroxyindoleacetate + H+ + NADH (R04903, EC 1.2.1.3). Catalysed by aldehyde dehydrogenase (NAD+): alkH.

Name of this pathway: Tryptophan metabolism - Prosthecochloris sp. CIB 2401
KEGG pathway proc00380
Class: Metabolism > Amino acid metabolism
